Biosynthesis of secondary metabolites - Humibacter sp. BT305 (part 1 of 3)
KEGG pathway hum01110
Organism: Humibacter sp. BT305 (Prokaryotes > Bacteria > Actinomycetota > Humibacter)
The steps and any description are KEGG's general ones. This genome's genes are matched to them by orthology.
Class: Pathway map

[Valine/isoleucine biosynthesis, pyruvate => valine / 2-oxobutanoate => isoleucine (module M00019, complete in this genome)]
1) Pyruvate <=> (S)-2-Acetolactate. (S)-2-Acetolactate + CO2 <=> 2 Pyruvate (R00226, EC 2.2.1.6). Catalysed by acetolactate synthase I/II/III large subunit: DVJ78_01590, DVJ78_08460; acetolactate synthase I/III small subunit: DVJ78_08465.
2) (S)-2-Acetolactate <=> 3-Hydroxy-3-methyl-2-oxobutanoic acid (R05071, EC 1.1.1.86). Catalysed by ketol-acid reductoisomerase: DVJ78_08470.
3) 3-Hydroxy-3-methyl-2-oxobutanoic acid <=> (R)-2,3-Dihydroxy-3-methylbutanoate. (R)-2,3-Dihydroxy-3-methylbutanoate + NADP+ <=> 3-Hydroxy-3-methyl-2-oxobutanoic acid + NADPH + H+ (R04440, EC 1.1.1.86). Catalysed by ketol-acid reductoisomerase: DVJ78_08470.
  Alternative to steps 2-3: (S)-2-Acetolactate => (R)-2,3-Dihydroxy-3-methylbutanoate. (R)-2,3-Dihydroxy-3-methylbutanoate + NADP+ <=> (S)-2-Acetolactate + NADPH + H+ (R04439, EC 1.1.1.86). Catalysed by ketol-acid reductoisomerase: DVJ78_08470.
4) (R)-2,3-Dihydroxy-3-methylbutanoate <=> 3-Methyl-2-oxobutanoic acid. (R)-2,3-Dihydroxy-3-methylbutanoate <=> 3-Methyl-2-oxobutanoic acid + H2O (R04441, EC 4.2.1.9). Catalysed by dihydroxy-acid dehydratase: ilvD (DVJ78_08455).
5) 3-Methyl-2-oxobutanoic acid <=> L-Valine. L-Valine + 2-Oxoglutarate <=> 3-Methyl-2-oxobutanoic acid + L-Glutamate (R01214, EC 2.6.1.42). Catalysed by branched-chain amino acid aminotransferase: DVJ78_08530.
6) New starting compound: 2-Oxobutanoate <=> (S)-2-Aceto-2-hydroxybutanoate. Pyruvate + 2-Oxobutanoate <=> (S)-2-Aceto-2-hydroxybutanoate + CO2 (R08648, EC 2.2.1.6). Catalysed by acetolactate synthase I/II/III large subunit: DVJ78_01590, DVJ78_08460; acetolactate synthase I/III small subunit: DVJ78_08465.
7) (S)-2-Aceto-2-hydroxybutanoate <=> (R)-3-Hydroxy-3-methyl-2-oxopentanoate (R05069, EC 1.1.1.86). Catalysed by ketol-acid reductoisomerase: DVJ78_08470.
8) (R)-3-Hydroxy-3-methyl-2-oxopentanoate <=> (R)-2,3-Dihydroxy-3-methylpentanoate. (R)-2,3-Dihydroxy-3-methylpentanoate + NADP+ <=> (R)-3-Hydroxy-3-methyl-2-oxopentanoate + NADPH + H+ (R05068, EC 1.1.1.86). Catalysed by ketol-acid reductoisomerase: DVJ78_08470.
9) (R)-2,3-Dihydroxy-3-methylpentanoate <=> (S)-3-Methyl-2-oxopentanoic acid. (R)-2,3-Dihydroxy-3-methylpentanoate <=> (S)-3-Methyl-2-oxopentanoic acid + H2O (R05070, EC 4.2.1.9). Catalysed by dihydroxy-acid dehydratase: ilvD.
10) (S)-3-Methyl-2-oxopentanoic acid <=> L-Isoleucine. L-Isoleucine + 2-Oxoglutarate <=> (S)-3-Methyl-2-oxopentanoic acid + L-Glutamate (R02199, EC 2.6.1.42). Catalysed by branched-chain amino acid aminotransferase: DVJ78_08530.

[Histidine biosynthesis, PRPP => histidine (module M00026, complete in this genome)]
1) 5-Phospho-alpha-D-ribose 1-diphosphate <=> 1-(5-Phospho-D-ribosyl)-ATP. 1-(5-Phospho-D-ribosyl)-ATP + Diphosphate <=> ATP + 5-Phospho-alpha-D-ribose 1-diphosphate (R01071, EC 2.4.2.17). Catalysed by ATP phosphoribosyltransferase: DVJ78_11570.
2) 1-(5-Phospho-D-ribosyl)-ATP <=> Phosphoribosyl-AMP. 1-(5-Phospho-D-ribosyl)-ATP + H2O <=> Phosphoribosyl-AMP + Diphosphate (R04035, EC 3.6.1.31). Catalysed by phosphoribosyl-ATP pyrophosphohydrolase: DVJ78_11565.
3) Phosphoribosyl-AMP <=> 5-(5-Phospho-D-ribosylaminoformimino)-1-(5-phosphoribosyl)-imidazole-4-carboxamide. Phosphoribosyl-AMP + H2O <=> 5-(5-Phospho-D-ribosylaminoformimino)-1-(5-phosphoribosyl)-imidazole-4-carboxamide (R04037, EC 3.5.4.19). Catalysed by phosphoribosyl-AMP cyclohydrolase: DVJ78_11580.
4) 5-(5-Phospho-D-ribosylaminoformimino)-1-(5-phosphoribosyl)-imidazole-4-carboxamide <=> N-(5'-Phospho-D-1'-ribulosylformimino)-5-amino-1-(5''-phospho-D-ribosyl)-4-imidazolecarboxamide (R04640, EC 5.3.1.16). Catalysed by phosphoribosyl isomerase A: DVJ78_14020.
5) N-(5'-Phospho-D-1'-ribulosylformimino)-5-amino-1-(5''-phospho-D-ribosyl)-4-imidazolecarboxamide <=> D-erythro-1-(Imidazol-4-yl)glycerol 3-phosphate. N-(5'-Phospho-D-1'-ribulosylformimino)-5-amino-1-(5''-phospho-D-ribosyl)-4-imidazolecarboxamide + L-Glutamine <=> D-erythro-1-(Imidazol-4-yl)glycerol 3-phosphate + 1-(5'-Phosphoribosyl)-5-amino-4-imidazolecarboxamide + L-Glutamate (R04558, EC 4.3.2.10). Catalysed by imidazole glycerol-phosphate synthase subunit HisF: DVJ78_11575; imidazole glycerol-phosphate synthase subunit HisH: DVJ78_14025.
6) D-erythro-1-(Imidazol-4-yl)glycerol 3-phosphate <=> 3-(Imidazol-4-yl)-2-oxopropyl phosphate. D-erythro-1-(Imidazol-4-yl)glycerol 3-phosphate <=> 3-(Imidazol-4-yl)-2-oxopropyl phosphate + H2O (R03457, EC 4.2.1.19). Catalysed by imidazoleglycerol-phosphate dehydratase: DVJ78_14030.
7) 3-(Imidazol-4-yl)-2-oxopropyl phosphate <=> L-Histidinol phosphate. L-Histidinol phosphate + 2-Oxoglutarate <=> 3-(Imidazol-4-yl)-2-oxopropyl phosphate + L-Glutamate (R03243, EC 2.6.1.9). Catalysed by histidinol-phosphate aminotransferase: DVJ78_02780, DVJ78_14035.
8) L-Histidinol phosphate <=> L-Histidinol. L-Histidinol phosphate + H2O <=> L-Histidinol + Orthophosphate (R03013, EC 3.1.3.15). Catalysed by histidinol-phosphatase: hisN (DVJ78_10310).
9) L-Histidinol <=> L-Histidinal. L-Histidinol + NAD+ <=> L-Histidinal + NADH + H+ (R03012, EC 1.1.1.23). Catalysed by histidinol dehydrogenase: hisD (DVJ78_12880).
10) L-Histidinal <=> L-Histidine. L-Histidinal + H2O + NAD+ <=> L-Histidine + NADH + H+ (R01163, EC 1.1.1.23). Catalysed by histidinol dehydrogenase: hisD.

[Riboflavin biosynthesis, plants and bacteria, GTP => riboflavin/FMN/FAD (module M00125, complete in this genome)]
1) GTP <=> 2,5-Diamino-6-(5-phospho-D-ribosylamino)pyrimidin-4(3H)-one. GTP + 4 H2O <=> Formate + 2,5-Diamino-6-(5-phospho-D-ribosylamino)pyrimidin-4(3H)-one + 2 Orthophosphate (R00425, EC 3.5.4.25). Catalysed by 3,4-dihydroxy 2-butanone 4-phosphate synthase / GTP cyclohydrolase II: ribA (DVJ78_07660).
2) 2,5-Diamino-6-(5-phospho-D-ribosylamino)pyrimidin-4(3H)-one <=> 5-Amino-6-(5'-phosphoribosylamino)uracil. 2,5-Diamino-6-(5-phospho-D-ribosylamino)pyrimidin-4(3H)-one + H2O <=> 5-Amino-6-(5'-phosphoribosylamino)uracil + Ammonia (R03459, EC 3.5.4.26). Catalysed by diaminohydroxyphosphoribosylaminopyrimidine deaminase / 5-amino-6-(5-phosphoribosylamino)uracil reductase: ribD (DVJ78_07650).
3) 5-Amino-6-(5'-phosphoribosylamino)uracil <=> 5-Amino-6-(5'-phospho-D-ribitylamino)uracil. 5-Amino-6-(5'-phospho-D-ribitylamino)uracil + NADP+ <=> 5-Amino-6-(5'-phosphoribosylamino)uracil + NADPH + H+ (R03458, EC 1.1.1.193). Catalysed by diaminohydroxyphosphoribosylaminopyrimidine deaminase / 5-amino-6-(5-phosphoribosylamino)uracil reductase: ribD.
4) 5-Amino-6-(5'-phospho-D-ribitylamino)uracil <=> 5-Amino-6-(1-D-ribitylamino)uracil. 5-Amino-6-(5'-phospho-D-ribitylamino)uracil + H2O <=> 5-Amino-6-(1-D-ribitylamino)uracil + Orthophosphate (R07280, EC 3.1.3.104). Catalysed by 5-amino-6-(5-phospho-D-ribitylamino)uracil phosphatase: DVJ78_17820.
5) New starting compound: D-Ribulose 5-phosphate <=> L-3,4-Dihydroxybutan-2-one 4-phosphate. D-Ribulose 5-phosphate <=> L-3,4-Dihydroxybutan-2-one 4-phosphate + Formate (R07281, EC 4.1.99.12). Catalysed by 3,4-dihydroxy 2-butanone 4-phosphate synthase / GTP cyclohydrolase II: ribA.
6) 5-Amino-6-(1-D-ribitylamino)uracil + L-3,4-Dihydroxybutan-2-one 4-phosphate <=> 6,7-Dimethyl-8-(D-ribityl)lumazine. 5-Amino-6-(1-D-ribitylamino)uracil + L-3,4-Dihydroxybutan-2-one 4-phosphate <=> 6,7-Dimethyl-8-(D-ribityl)lumazine + 2 H2O + Orthophosphate (R04457, EC 2.5.1.78). Catalysed by 6,7-dimethyl-8-ribityllumazine synthase: DVJ78_07665.
7) 6,7-Dimethyl-8-(D-ribityl)lumazine <=> Riboflavin. 2 6,7-Dimethyl-8-(D-ribityl)lumazine <=> Riboflavin + 5-Amino-6-(1-D-ribitylamino)uracil (R00066, EC 2.5.1.9). Catalysed by riboflavin synthase: DVJ78_07655.
8) Riboflavin <=> FMN. ATP + Riboflavin <=> ADP + FMN (R00549, EC 2.7.1.26). Catalysed by riboflavin kinase / FMN adenylyltransferase: DVJ78_10675.
9) FMN <=> FAD. ATP + FMN <=> Diphosphate + FAD (R00161, EC 2.7.7.2). Catalysed by riboflavin kinase / FMN adenylyltransferase: DVJ78_10675.

[C5 isoprenoid biosynthesis, non-mevalonate pathway (module M00096, complete in this genome)]
1) D-Glyceraldehyde 3-phosphate + Pyruvate <=> 1-Deoxy-D-xylulose 5-phosphate. Pyruvate + D-Glyceraldehyde 3-phosphate <=> 1-Deoxy-D-xylulose 5-phosphate + CO2 (R05636, EC 2.2.1.7). Catalysed by 1-deoxy-D-xylulose-5-phosphate synthase: dxs (DVJ78_11235).
2) 1-Deoxy-D-xylulose 5-phosphate <=> 2-C-Methyl-D-erythritol 4-phosphate. 2-C-Methyl-D-erythritol 4-phosphate + NADP+ <=> 1-Deoxy-D-xylulose 5-phosphate + NADPH + H+ (R05688, EC 1.1.1.267). Catalysed by 1-deoxy-D-xylulose-5-phosphate reductoisomerase: DVJ78_13245.
3) 2-C-Methyl-D-erythritol 4-phosphate <=> 4-(Cytidine 5'-diphospho)-2-C-methyl-D-erythritol. 2-C-Methyl-D-erythritol 4-phosphate + CTP <=> 4-(Cytidine 5'-diphospho)-2-C-methyl-D-erythritol + Diphosphate (R05633, EC 2.7.7.60). Catalysed by 2-C-methyl-D-erythritol 4-phosphate cytidylyltransferase / 2-C-methyl-D-erythritol 2,4-cyclodiphosphate synthase: DVJ78_15540.
4) 4-(Cytidine 5'-diphospho)-2-C-methyl-D-erythritol <=> 2-Phospho-4-(cytidine 5'-diphospho)-2-C-methyl-D-erythritol. 4-(Cytidine 5'-diphospho)-2-C-methyl-D-erythritol + ATP <=> 2-Phospho-4-(cytidine 5'-diphospho)-2-C-methyl-D-erythritol + ADP (R05634, EC 2.7.1.148). Catalysed by 4-diphosphocytidyl-2-C-methyl-D-erythritol kinase: DVJ78_14940.
5) 2-Phospho-4-(cytidine 5'-diphospho)-2-C-methyl-D-erythritol <=> 2-C-Methyl-D-erythritol 2,4-cyclodiphosphate. 2-Phospho-4-(cytidine 5'-diphospho)-2-C-methyl-D-erythritol <=> 2-C-Methyl-D-erythritol 2,4-cyclodiphosphate + CMP (R05637, EC 4.6.1.12). Catalysed by 2-C-methyl-D-erythritol 4-phosphate cytidylyltransferase / 2-C-methyl-D-erythritol 2,4-cyclodiphosphate synthase: DVJ78_15540.
6) 2-C-Methyl-D-erythritol 2,4-cyclodiphosphate <=> 1-Hydroxy-2-methyl-2-butenyl 4-diphosphate. 2-C-Methyl-D-erythritol 2,4-cyclodiphosphate + 2 Reduced ferredoxin <=> 1-Hydroxy-2-methyl-2-butenyl 4-diphosphate + H2O + 2 Oxidized ferredoxin (R08689, EC 1.17.7.1). Catalysed by (E)-4-hydroxy-3-methylbut-2-enyl-diphosphate synthase: DVJ78_13220. Alternatively: 1-Hydroxy-2-methyl-2-butenyl 4-diphosphate + H2O + Oxidized flavodoxin <=> 2-C-Methyl-D-erythritol 2,4-cyclodiphosphate + Reduced flavodoxin (R10859, EC 1.17.7.3). Catalysed by (E)-4-hydroxy-3-methylbut-2-enyl-diphosphate synthase: DVJ78_13220.
7) 1-Hydroxy-2-methyl-2-butenyl 4-diphosphate <=> Isopentenyl diphosphate. 1-Hydroxy-2-methyl-2-butenyl 4-diphosphate + 2 Reduced ferredoxin + 2 H+ <=> Isopentenyl diphosphate + 2 Oxidized ferredoxin + H2O (R05884, EC 1.17.7.4). Catalysed by 4-hydroxy-3-methylbut-2-en-1-yl diphosphate reductase: DVJ78_09710.
8) Isopentenyl diphosphate <=> Dimethylallyl diphosphate (R01123, EC 5.3.3.2). Catalysed by isopentenyl-diphosphate Delta-isomerase: DVJ78_03045.

[Glyoxylate cycle (module M00012, complete in this genome)]
1) Acetyl-CoA + Oxaloacetate <=> Citrate. Citrate + CoA <=> Acetyl-CoA + H2O + Oxaloacetate (R00351, EC 2.3.3.1, 2.3.3.5). Catalysed by citrate synthase: DVJ78_02110, DVJ78_02125, DVJ78_05885, DVJ78_09860; 2-methylcitrate synthase: DVJ78_17665.
2) Citrate <=> cis-Aconitate. Citrate <=> cis-Aconitate + H2O (R01325, EC 4.2.1.3). Catalysed by aconitate hydratase A / 2-methylisocitrate dehydratase: DVJ78_11230.
3) cis-Aconitate <=> Isocitrate. Isocitrate <=> cis-Aconitate + H2O (R01900, EC 4.2.1.3). Catalysed by aconitate hydratase A / 2-methylisocitrate dehydratase: DVJ78_11230.
4) Isocitrate <=> Glyoxylate. Isocitrate <=> Succinate + Glyoxylate (R00479, EC 4.1.3.1). Catalysed by isocitrate/methylisocitrate lyase: DVJ78_15150.
5) Acetyl-CoA + Glyoxylate <=> (S)-Malate. (S)-Malate + CoA <=> Acetyl-CoA + H2O + Glyoxylate (R00472, EC 2.3.3.9). Catalysed by malate synthase: DVJ78_15145.
6) (S)-Malate <=> Oxaloacetate. (S)-Malate + NAD+ <=> Oxaloacetate + NADH + H+ (R00342, EC 1.1.1.37). Catalysed by malate dehydrogenase: DVJ78_06120.

[Threonine biosynthesis, aspartate => homoserine => threonine (module M00018, complete in this genome)]
1) L-Aspartate <=> 4-Phospho-L-aspartate. ATP + L-Aspartate <=> ADP + 4-Phospho-L-aspartate (R00480, EC 2.7.2.4). Catalysed by aspartate kinase: DVJ78_06980.
2) 4-Phospho-L-aspartate <=> L-Aspartate 4-semialdehyde. L-Aspartate 4-semialdehyde + Orthophosphate + NADP+ <=> 4-Phospho-L-aspartate + NADPH + H+ (R02291, EC 1.2.1.11). Catalysed by aspartate-semialdehyde dehydrogenase: DVJ78_06985.
3) L-Aspartate 4-semialdehyde <=> L-Homoserine. L-Homoserine + NAD+ <=> L-Aspartate 4-semialdehyde + NADH + H+ (R01773, EC 1.1.1.3). Catalysed by homoserine dehydrogenase: DVJ78_10525. Alternatively: L-Homoserine + NADP+ <=> L-Aspartate 4-semialdehyde + NADPH + H+ (R01775, EC 1.1.1.3). Catalysed by homoserine dehydrogenase: DVJ78_10525.
4) L-Homoserine <=> O-Phospho-L-homoserine. ATP + L-Homoserine <=> ADP + O-Phospho-L-homoserine (R01771, EC 2.7.1.39). Catalysed by homoserine kinase: DVJ78_10535.
5) O-Phospho-L-homoserine <=> L-Threonine. O-Phospho-L-homoserine + H2O <=> L-Threonine + Orthophosphate (R01466, EC 4.2.3.1). Catalysed by threonine synthase: DVJ78_10530.

[Ornithine-ammonia cycle (module M00978, complete in this genome)]
1) Ammonia <=> L-Glutamine. ATP + L-Glutamate + Ammonia <=> ADP + Orthophosphate + L-Glutamine (R00253, EC 6.3.1.2). Catalysed by glutamine synthetase: DVJ78_11095, glnA (DVJ78_11115).
2) L-Glutamine <=> Carbamoyl phosphate. 2 ATP + L-Glutamine + HCO3- + H2O <=> 2 ADP + Orthophosphate + L-Glutamate + Carbamoyl phosphate (R00575, EC 6.3.5.5). Catalysed by carbamoyl-phosphate synthase large subunit: DVJ78_11510; carbamoyl-phosphate synthase small subunit: DVJ78_11505.
3) Carbamoyl phosphate <=> L-Citrulline. Carbamoyl phosphate + L-Ornithine <=> Orthophosphate + L-Citrulline (R01398, EC 2.1.3.3). Catalysed by ornithine carbamoyltransferase: argF (DVJ78_13955).
4) L-Citrulline <=> N-(L-Arginino)succinate. ATP + L-Citrulline + L-Aspartate <=> AMP + Diphosphate + N-(L-Arginino)succinate (R01954, EC 6.3.4.5). Catalysed by argininosuccinate synthase: DVJ78_06330.
5) N-(L-Arginino)succinate <=> L-Arginine. N-(L-Arginino)succinate <=> Fumarate + L-Arginine (R01086, EC 4.3.2.1). Catalysed by argininosuccinate lyase: argH (DVJ78_13950).
6) L-Arginine <=> CO2 + Ammonia. L-Arginine + 2 H2O <=> L-Ornithine + CO2 + 2 Ammonia (R13308, EC 3.5.3.27). Catalysed by arginine dihydrolase: DVJ78_01150.

[Leucine biosynthesis, 2-oxoisovalerate => 2-oxoisocaproate (module M00432, complete in this genome)]
1) 3-Methyl-2-oxobutanoic acid + Acetyl-CoA <=> alpha-Isopropylmalate. alpha-Isopropylmalate + CoA <=> Acetyl-CoA + 3-Methyl-2-oxobutanoic acid + H2O (R01213, EC 2.3.3.13). Catalysed by 2-isopropylmalate synthase: leuA (DVJ78_10845).
2) alpha-Isopropylmalate <=> (2R,3S)-3-Isopropylmalate. alpha-Isopropylmalate <=> 2-Isopropylmaleate + H2O (R03968, EC 4.2.1.33). Catalysed by 3-isopropylmalate/(R)-2-methylmalate dehydratase large subunit: leuC (DVJ78_08890); 3-isopropylmalate/(R)-2-methylmalate dehydratase small subunit: leuD (DVJ78_08895). Then: (2R,3S)-3-Isopropylmalate <=> 2-Isopropylmaleate + H2O (R04001, EC 4.2.1.33). Catalysed by 3-isopropylmalate/(R)-2-methylmalate dehydratase large subunit: leuC; 3-isopropylmalate/(R)-2-methylmalate dehydratase small subunit: leuD.
3) (2R,3S)-3-Isopropylmalate => 4-Methyl-2-oxopentanoate. (2R,3S)-3-Isopropylmalate + NAD+ <=> (2S)-2-Isopropyl-3-oxosuccinate + NADH + H+ (R04426, EC 1.1.1.85). Catalysed by 3-isopropylmalate dehydrogenase: DVJ78_08525. Then: 4-Methyl-2-oxopentanoate + CO2 <=> (2S)-2-Isopropyl-3-oxosuccinate (R01652). Non-enzymatic.

[dTDP-L-Rha biosynthesis, Glc-1P => dTDP-L-Rha (module M00793, complete in this genome)]
1) D-Glucose 1-phosphate <=> dTDP-glucose. dTTP + D-Glucose 1-phosphate <=> Diphosphate + dTDP-glucose (R02328, EC 2.7.7.24). Catalysed by glucose-1-phosphate thymidylyltransferase: rfbA (DVJ78_07965).
2) dTDP-glucose <=> dTDP-4-oxo-6-deoxy-D-glucose. dTDP-glucose <=> dTDP-4-oxo-6-deoxy-D-glucose + H2O (R06513, EC 4.2.1.46). Catalysed by dTDP-glucose 4,6-dehydratase: rfbB (DVJ78_07920).
3) dTDP-4-oxo-6-deoxy-D-glucose <=> dTDP-4-dehydro-beta-L-rhamnose (R06514, EC 5.1.3.13). Catalysed by dTDP-4-dehydrorhamnose 3,5-epimerase: DVJ78_07960.
4) dTDP-4-dehydro-beta-L-rhamnose <=> dTDP-L-rhamnose. dTDP-L-rhamnose + NADP+ <=> dTDP-4-dehydro-beta-L-rhamnose + NADPH + H+ (R02777, EC 1.1.1.133). Catalysed by dTDP-4-dehydrorhamnose reductase: rfbD (DVJ78_07915).

[C10-C20 isoprenoid biosynthesis, bacteria (module M00364, complete in this genome)]
1) Dimethylallyl diphosphate + Isopentenyl diphosphate <=> Geranyl diphosphate. Dimethylallyl diphosphate + Isopentenyl diphosphate <=> Diphosphate + Geranyl diphosphate (R01658, EC 2.5.1.1). Catalysed by geranylgeranyl diphosphate synthase, type I: DVJ78_12990; geranylgeranyl diphosphate synthase, type II: DVJ78_03050.
2) Geranyl diphosphate + Isopentenyl diphosphate <=> trans,trans-Farnesyl diphosphate. Geranyl diphosphate + Isopentenyl diphosphate <=> Diphosphate + trans,trans-Farnesyl diphosphate (R02003, EC 2.5.1.10). Catalysed by geranylgeranyl diphosphate synthase, type I: DVJ78_12990; geranylgeranyl diphosphate synthase, type II: DVJ78_03050.
3) trans,trans-Farnesyl diphosphate + Isopentenyl diphosphate <=> Geranylgeranyl diphosphate. trans,trans-Farnesyl diphosphate + Isopentenyl diphosphate <=> Diphosphate + Geranylgeranyl diphosphate (R02061, EC 2.5.1.29). Catalysed by geranylgeranyl diphosphate synthase, type I: DVJ78_12990; geranylgeranyl diphosphate synthase, type II: DVJ78_03050.

[Cysteine biosynthesis, serine => cysteine (module M00021, complete in this genome)]
1) L-Serine <=> O-Acetyl-L-serine. L-Serine + Acetyl-CoA <=> O-Acetyl-L-serine + CoA (R00586, EC 2.3.1.30). Catalysed by serine O-acetyltransferase: cysE (DVJ78_05395).
2) O-Acetyl-L-serine + Hydrogen sulfide <=> L-Cysteine. O-Acetyl-L-serine + Hydrogen sulfide <=> L-Cysteine + Acetate (R00897, EC 2.5.1.47). Catalysed by cysteine synthase: cysK (DVJ78_05390).

[Heme biosynthesis, plants and bacteria, glutamate => heme (module M00121, partly present)]
1) L-Glutamate <=> L-Glutamyl-tRNA(Glu). tRNA(Glu) + L-Glutamate + ATP <=> L-Glutamyl-tRNA(Glu) + Diphosphate + AMP (R05578, EC 6.1.1.17). Catalysed by glutamyl-tRNA synthetase: DVJ78_08635.
2) L-Glutamyl-tRNA(Glu) <=> (S)-4-Amino-5-oxopentanoate. L-Glutamyl-tRNA(Glu) + NADPH + H+ <=> (S)-4-Amino-5-oxopentanoate + tRNA(Glu) + NADP+ (R04109, EC 1.2.1.70). Catalysed by glutamyl-tRNA reductase: DVJ78_01435.
3) (S)-4-Amino-5-oxopentanoate <=> 5-Aminolevulinate. 5-Aminolevulinate <=> (S)-4-Amino-5-oxopentanoate (R02272, EC 5.4.3.8). Catalysed by glutamate-1-semialdehyde 2,1-aminomutase: DVJ78_01255.
4) 5-Aminolevulinate <=> Porphobilinogen. 2 5-Aminolevulinate <=> Porphobilinogen + 2 H2O (R00036, EC 4.2.1.24). Catalysed by porphobilinogen synthase: DVJ78_01260.
5) Porphobilinogen <=> Hydroxymethylbilane. 4 Porphobilinogen + H2O <=> Hydroxymethylbilane + 4 Ammonia (R00084, EC 2.5.1.61). Catalysed by hydroxymethylbilane synthase: DVJ78_01300.
6) Hydroxymethylbilane <=> Uroporphyrinogen III. Hydroxymethylbilane <=> Uroporphyrinogen III + H2O (R03165, EC 4.2.1.75). Catalysed by uroporphyrinogen-III synthase: DVJ78_01295.
7) Uroporphyrinogen III <=> Coproporphyrinogen III. Uroporphyrinogen III <=> Coproporphyrinogen III + 4 CO2 (R03197, EC 4.1.1.37). Catalysed by uroporphyrinogen decarboxylase: DVJ78_01430.
8) Coproporphyrinogen III <=> Protoporphyrinogen IX. Reaction R03220 or R06895. No gene is listed for this step.
9) Protoporphyrinogen IX <=> Protoporphyrin. Protoporphyrinogen IX + 3 Oxygen <=> Protoporphyrin + 3 Hydrogen peroxide (R03222, EC 1.3.3.4). Catalysed by protoporphyrinogen/coproporphyrinogen III oxidase: DVJ78_01425.
10) Protoporphyrin <=> Heme. Protoporphyrin + Fe2+ <=> Heme + 2 H+ (R00310, EC 4.98.1.1). Catalysed by protoporphyrin/coproporphyrin ferrochelatase: DVJ78_01305.

[Lysine biosynthesis, DAP aminotransferase pathway, aspartate => lysine (module M00527, partly present)]
1) L-Aspartate <=> 4-Phospho-L-aspartate. Reaction R00480 (DVJ78_06980), as in step 1 of module M00018.
2) 4-Phospho-L-aspartate <=> L-Aspartate 4-semialdehyde. Reaction R02291 (DVJ78_06985), as in step 2 of module M00018.
3) L-Aspartate 4-semialdehyde <=> (2S,4S)-4-Hydroxy-2,3,4,5-tetrahydrodipicolinate. L-Aspartate 4-semialdehyde + Pyruvate <=> (2S,4S)-4-Hydroxy-2,3,4,5-tetrahydrodipicolinate + H2O (R10147, EC 4.3.3.7). Catalysed by 4-hydroxy-tetrahydrodipicolinate synthase: DVJ78_14115.
4) (2S,4S)-4-Hydroxy-2,3,4,5-tetrahydrodipicolinate <=> 2,3,4,5-Tetrahydrodipicolinate. 2,3,4,5-Tetrahydrodipicolinate + NAD+ + H2O <=> (2S,4S)-4-Hydroxy-2,3,4,5-tetrahydrodipicolinate + NADH + H+ (R04198, EC 1.17.1.8). Catalysed by 4-hydroxy-tetrahydrodipicolinate reductase: DVJ78_10815. Alternatively: 2,3,4,5-Tetrahydrodipicolinate + NADP+ + H2O <=> (2S,4S)-4-Hydroxy-2,3,4,5-tetrahydrodipicolinate + NADPH + H+ (R04199, EC 1.17.1.8). Catalysed by 4-hydroxy-tetrahydrodipicolinate reductase: DVJ78_10815.
5) 2,3,4,5-Tetrahydrodipicolinate <=> LL-2,6-Diaminoheptanedioate. Reaction R07613. No gene is listed for this step.
6) LL-2,6-Diaminoheptanedioate <=> meso-2,6-Diaminoheptanedioate (R02735, EC 5.1.1.7). Catalysed by diaminopimelate epimerase: DVJ78_14060.
7) meso-2,6-Diaminoheptanedioate <=> L-Lysine. meso-2,6-Diaminoheptanedioate <=> L-Lysine + CO2 (R00451, EC 4.1.1.20). Catalysed by diaminopimelate decarboxylase: lysA (DVJ78_10520).

[Menaquinone biosynthesis, chorismate (+ polyprenyl-PP) => menaquinol (module M00116, partly present)]
1) Chorismate <=> Isochorismate (R01717, EC 5.4.4.2). Catalysed by menaquinone-specific isochorismate synthase: DVJ78_06450.
2) Isochorismate <=> 2-Succinyl-5-enolpyruvyl-6-hydroxy-3-cyclohexene-1-carboxylate. Isochorismate + 2-Oxoglutarate <=> 2-Succinyl-5-enolpyruvyl-6-hydroxy-3-cyclohexene-1-carboxylate + CO2 (R08165, EC 2.2.1.9). Catalysed by 2-succinyl-5-enolpyruvyl-6-hydroxy-3-cyclohexene-1-carboxylate synthase: menD (DVJ78_17395).
3) 2-Succinyl-5-enolpyruvyl-6-hydroxy-3-cyclohexene-1-carboxylate <=> (1R,6R)-6-Hydroxy-2-succinylcyclohexa-2,4-diene-1-carboxylate. Reaction R08166. No gene is listed for this step.
4) (1R,6R)-6-Hydroxy-2-succinylcyclohexa-2,4-diene-1-carboxylate <=> 2-Succinylbenzoate. 2-Succinylbenzoate + H2O <=> (1R,6R)-6-Hydroxy-2-succinylcyclohexa-2,4-diene-1-carboxylate (R04031, EC 4.2.1.113). Catalysed by o-succinylbenzoate synthase: menC (DVJ78_06860), DVJ78_17425.
5) 2-Succinylbenzoate <=> 2-Succinylbenzoyl-CoA. ATP + 2-Succinylbenzoate + CoA <=> AMP + Diphosphate + 2-Succinylbenzoyl-CoA (R04030, EC 6.2.1.26). Catalysed by o-succinylbenzoate---CoA ligase: DVJ78_17415.
6) 2-Succinylbenzoyl-CoA <=> 1,4-Dihydroxy-2-naphthoyl-CoA. 2-Succinylbenzoyl-CoA <=> 1,4-Dihydroxy-2-naphthoyl-CoA + H2O (R07263, EC 4.1.3.36). Catalysed by naphthoate synthase: DVJ78_17420.
7) 1,4-Dihydroxy-2-naphthoyl-CoA <=> 1,4-Dihydroxy-2-naphthoate. Reaction R07262. No gene is listed for this step.
8) 1,4-Dihydroxy-2-naphthoate + all-trans-Polyprenyl diphosphate <=> Demethylmenaquinol. all-trans-Polyprenyl diphosphate + 1,4-Dihydroxy-2-naphthoate <=> Demethylmenaquinol + Diphosphate + CO2 (R10757, EC 2.5.1.74). Catalysed by 1,4-dihydroxy-2-naphthoate polyprenyltransferase: DVJ78_17410.
9) Demethylmenaquinol <=> Menaquinol. Demethylmenaquinol + S-Adenosyl-L-methionine <=> Menaquinol + S-Adenosyl-L-homocysteine (R09736, EC 2.1.1.163). Catalysed by demethylmenaquinone methyltransferase / 2-methoxy-6-polyprenyl-1,4-benzoquinol methylase: DVJ78_06455.

[Shikimate pathway, phosphoenolpyruvate + erythrose-4P => chorismate (module M00022, partly present)]
1) Phosphoenolpyruvate + D-Erythrose 4-phosphate <=> 2-Dehydro-3-deoxy-D-arabino-heptonate 7-phosphate. Phosphoenolpyruvate + D-Erythrose 4-phosphate + H2O <=> 2-Dehydro-3-deoxy-D-arabino-heptonate 7-phosphate + Orthophosphate (R01826, EC 2.5.1.54). Catalysed by 3-deoxy-7-phosphoheptulonate synthase: DVJ78_13005.
2) 2-Dehydro-3-deoxy-D-arabino-heptonate 7-phosphate <=> 3-Dehydroquinate. 2-Dehydro-3-deoxy-D-arabino-heptonate 7-phosphate <=> 3-Dehydroquinate + Orthophosphate (R03083, EC 4.2.3.4). Catalysed by 3-dehydroquinate synthase: DVJ78_11465.
3) 3-Dehydroquinate <=> 3-Dehydroshikimate. 3-Dehydroquinate <=> 3-Dehydroshikimate + H2O (R03084, EC 4.2.1.10). Catalysed by 3-dehydroquinate dehydratase II: DVJ78_11470.
4) 3-Dehydroshikimate <=> Shikimate. Reaction R02413. No gene is listed for this step.
5) Shikimate <=> Shikimate 3-phosphate. ATP + Shikimate <=> ADP + Shikimate 3-phosphate (R02412, EC 2.7.1.71). Catalysed by shikimate kinase: DVJ78_11460.
6) Shikimate 3-phosphate <=> 5-O-(1-Carboxyvinyl)-3-phosphoshikimate. Phosphoenolpyruvate + Shikimate 3-phosphate <=> Orthophosphate + 5-O-(1-Carboxyvinyl)-3-phosphoshikimate (R03460, EC 2.5.1.19). Catalysed by 3-phosphoshikimate 1-carboxyvinyltransferase: aroA (DVJ78_10320).
7) 5-O-(1-Carboxyvinyl)-3-phosphoshikimate <=> Chorismate. 5-O-(1-Carboxyvinyl)-3-phosphoshikimate <=> Chorismate + Orthophosphate (R01714, EC 4.2.3.5). Catalysed by chorismate synthase: DVJ78_11455.
